Glycerophospholipid metabolism in Desulfosporosinus cupriresistens
Subsystem of 1633135.0 (lanl/friendlyNets), a genome-scale metabolic model of Desulfosporosinus cupriresistens. It holds 4 reactions and 3 genes.
The model file names no subsystems; reactions are grouped by the subsystem or pathway that their identifiers have in BiGG, VMH, KEGG or MetaCyc, so a group may be only a fragment of its pathway.

1. sn-Glycerol-3-phosphate:NADP+ 2-oxidoreductase, EC 1.1.1.94
   NADP + Glycerol-3-phosphate ⇌ NADPH + H+ + Glycerone-phosphate  (cytosol)
   Genes: WP_068964782.1

2. sn-Glycerol-3-phosphate:NAD+ 2-oxidoreductase, EC 1.1.1.8, 1.1.1.94
   NAD + Glycerol-3-phosphate ⇌ NADH + H+ + Glycerone-phosphate  (cytosol)
   Genes: WP_068964782.1

3. sn-Glycerol-3-phosphate:(acceptor) 2-oxidoreductase, EC 1.1.5.3, 1.1.99.5
   FAD + H+ + Glycerol-3-phosphate ⇌ Glycerone-phosphate + FADH2  (cytosol)
   Genes: WP_242877527.1 or WP_068964111.1

4. CTP:sn-glycerol-3-phosphate cytidylyltransferase, EC 2.7.7.39
   CTP + Glycerol-3-phosphate → PPi + CDPglycerol  (cytosol)